# Methionine Biosynthesis (SMP0394828)

Organism: Succinivibrio dextrinosolvens H5
Category: Metabolite Pathway / Metabolic
Propagated by homology from SMP0000834

## Description
This pathway shows the biosynthesis of methionine, which is an energy-costly process. Lysine biosynthesis produces L-Aspartate-semialdehyde, which later on is catalyzed to L-homoserine by bifunctional aspartokinase (also named homoserine dehydrogenase) 1 and 2. Homoserine is then activated by O-succinylation to form O-succinyl-L-homoserine via homoserine O-succinyltransferase (metA). Combining with L-cysteine, O-succinyl-L-homoserine form L-cystathionine and succinic acid by cystathionine gamma-synthase (metB). Cleavage of L-cystathionine by cystathionine beta-lyase (metC) or Protein MalY(as ) generates two small molecules: homocysteine and 2-aminoprop-2-enoate. Methionine synthase(MetH) or 5-methyltetrahydropteroyltriglutamate--homocysteine methyltransferase(MetE) will catalyzehomocysteine to form the final product: methionine. In E.coli, MetH can only function with existence of cobalamin (Vitamin B12), which can be available in the guy; without cobalamin, MetE will not be repressed so that it will catalyze the methionine. Methionine can be transported out of cell (into periplasmic space) by leucine efflux transporter.